# Amino sugar and nucleotide sugar metabolism - Capnocytophaga sp. FDAARGOS_737
KEGG pathway capf00520
Organism: Capnocytophaga sp. FDAARGOS_737 (Prokaryotes > Bacteria > Bacteroidota > Capnocytophaga)
The steps and any description are KEGG's general ones. This genome's genes are matched to them by orthology.
Only part of this genome's gene assignments is listed here.
Class: Metabolism > Glycan biosynthesis and metabolism

GDP-Man biosynthesis, Fru-6P => GDP-Man (module M01000, complete in this genome):
(1) D-Fructose 6-phosphate <=> D-Mannose 6-phosphate. D-Mannose 6-phosphate <=> D-Fructose 6-phosphate (R00772, EC 5.3.1.8). Catalysed by mannose-6-phosphate isomerase: FOC45_01660.
(2) D-Mannose 6-phosphate <=> D-Mannose 1-phosphate (R01818, EC 5.4.2.8). Catalysed by phosphomannomutase: glmM (FOC45_02825).
(3) D-Mannose 1-phosphate <=> GDP-mannose. GTP + D-Mannose 1-phosphate <=> Diphosphate + GDP-mannose (R00885, EC 2.7.7.13). Catalysed by mannose-1-phosphate guanylyltransferase: FOC45_06790.

UDP-Gal biosynthesis, Gal => UDP-Gal (module M00554, complete in this genome):
(1) alpha-D-Galactose => alpha-D-Galactose 1-phosphate. ATP + alpha-D-Galactose <=> ADP + alpha-D-Galactose 1-phosphate (R01092, EC 2.7.1.6). Catalysed by galactokinase: FOC45_08365.
(2) alpha-D-Galactose 1-phosphate <=> UDP-alpha-D-galactose. UDP-glucose + alpha-D-Galactose 1-phosphate <=> D-Glucose 1-phosphate + UDP-alpha-D-galactose (R00955, EC 2.7.7.12). Catalysed by UDPglucose--hexose-1-phosphate uridylyltransferase: FOC45_08375.

UDP-Galf biosynthesis, UDP-Glc => UDP-Galf (module M01004, complete in this genome):
(1) UDP-glucose <=> UDP-alpha-D-galactose (R00291, EC 5.1.3.2). Catalysed by UDP-glucose 4-epimerase: FOC45_00270, galE (FOC45_11305).
(2) UDP-alpha-D-galactose <=> UDP-alpha-D-galactofuranose (R00505, EC 5.4.99.9). Catalysed by UDP-galactopyranose mutase: glf (FOC45_00275).

UDP-MurNAc biosynthesis, Fru-6P => UDP-MurNAc (module M00995, partly present):
(1) D-Fructose 6-phosphate => D-Glucosamine 6-phosphate. L-Glutamine + D-Fructose 6-phosphate <=> L-Glutamate + D-Glucosamine 6-phosphate (R00768, EC 2.6.1.16). Catalysed by glutamine---fructose-6-phosphate transaminase (isomerizing): glmS (FOC45_07935).
(2) D-Glucosamine 6-phosphate <=> alpha-D-Glucosamine 1-phosphate. Reaction R02060.
(3) alpha-D-Glucosamine 1-phosphate => N-Acetyl-alpha-D-glucosamine 1-phosphate. Reaction R05332.
(4) N-Acetyl-alpha-D-glucosamine 1-phosphate => UDP-N-acetyl-alpha-D-glucosamine. Reaction R00416.
(5) UDP-N-acetyl-alpha-D-glucosamine => UDP-N-acetyl-3-(1-carboxyvinyl)-D-glucosamine. Phosphoenolpyruvate + UDP-N-acetyl-alpha-D-glucosamine <=> UDP-N-acetyl-3-(1-carboxyvinyl)-D-glucosamine + Orthophosphate (R00660, EC 2.5.1.7). Catalysed by UDP-N-acetylglucosamine 1-carboxyvinyltransferase: murA (FOC45_03125).
(6) UDP-N-acetyl-3-(1-carboxyvinyl)-D-glucosamine => UDP-N-acetylmuramate. UDP-N-acetylmuramate + NAD+ <=> UDP-N-acetyl-3-(1-carboxyvinyl)-D-glucosamine + NADH + H+ (R03191, EC 1.3.1.98). Catalysed by UDP-N-acetylmuramate dehydrogenase: murB (FOC45_07010). Alternatively: UDP-N-acetylmuramate + NADP+ <=> UDP-N-acetyl-3-(1-carboxyvinyl)-D-glucosamine + NADPH + H+ (R03192, EC 1.3.1.98). Catalysed by UDP-N-acetylmuramate dehydrogenase: murB.

Further reactions:
alpha-D-Glucose 6-phosphate <=> D-Glucose 1-phosphate. D-Glucose 1-phosphate <=> alpha-D-Glucose 6-phosphate (R00959, EC 5.4.2.2). Catalysed by phosphoglucomutase: FOC45_03385.
UDP-glucose => UDP-glucuronate. UDP-glucose + H2O + 2 NAD+ <=> UDP-glucuronate + 2 NADH + 2 H+ (R00286, EC 1.1.1.22). Catalysed by UDPglucose 6-dehydrogenase: FOC45_00265.
D-Glucosamine 6-phosphate => D-Fructose 6-phosphate. D-Glucosamine 6-phosphate + H2O <=> D-Fructose 6-phosphate + Ammonia (R00765, EC 3.5.99.6). Catalysed by glucosamine-6-phosphate deaminase: nagB (FOC45_04130).
UDP-N-acetyl-alpha-D-glucosamine <=> UDP-N-acetyl-D-mannosamine (R00420, EC 5.1.3.14). Catalysed by UDP-N-acetylglucosamine 2-epimerase (non-hydrolysing): FOC45_00315.
N-Acetyl-D-glucosamine <=> N-Acetyl-D-mannosamine (R01207, EC 5.1.3.8). Catalysed by N-acylglucosamine 2-epimerase: FOC45_03355.
Chitobiose => N-Acetyl-D-glucosamine. Chitobiose + H2O <=> 2 N-Acetyl-D-glucosamine (R00022, EC 3.2.1.52). Catalysed by beta-N-acetylhexosaminidase: FOC45_01820; hexosaminidase: FOC45_01120, FOC45_02860, FOC45_06405.
alpha-D-Glucose 6-phosphate <=> beta-D-Fructose 6-phosphate (R02740, EC 5.3.1.9). Catalysed by glucose-6-phosphate isomerase: FOC45_11885.
alpha-D-Glucose 6-phosphate <=> D-Fructose 6-phosphate (R13199, EC 5.3.1.9). Catalysed by glucose-6-phosphate isomerase: FOC45_11885.
D-Glucose 1-phosphate => dTDP-glucose. dTTP + D-Glucose 1-phosphate <=> Diphosphate + dTDP-glucose (R02328, EC 2.7.7.24). Catalysed by glucose-1-phosphate thymidylyltransferase: rfbA (FOC45_08090).
UDP-L-arabinose <=> UDP-L-arabinofuranose (R09009, EC 5.4.99.9). Catalysed by UDP-galactopyranose mutase: glf.
D-Fructose => D-Fructose 6-phosphate. ATP + D-Fructose <=> ADP + D-Fructose 6-phosphate (R00760, EC 2.7.1.4). Catalysed by fructokinase: FOC45_08505.

Modules complete in this genome:
UDP-Gal biosynthesis, Gal => UDP-Gal (M00554)
UDP-Galf biosynthesis, UDP-Glc => UDP-Galf (M01004)
GDP-Man biosynthesis, Fru-6P => GDP-Man (M01000)
